Organism: Homo sapiens

Pathways:
Cardiolipin Biosynthesis CL(i-13:0/i-22:0/i-16:0/a-25:0) (SMP60364); Cardiolipin Biosynthesis CL(i-13:0/i-22:0/i-16:0/i-12:0) (SMP60365); Cardiolipin Biosynthesis CL(i-13:0/i-22:0/i-16:0/i-13:0) (SMP60366); Cardiolipin Biosynthesis CL(i-13:0/i-22:0/i-16:0/i-14:0) (SMP60367); Cardiolipin Biosynthesis CL(i-13:0/i-22:0/i-16:0/i-15:0) (SMP60368); Cardiolipin Biosynthesis CL(i-13:0/i-22:0/i-16:0/i-16:0) (SMP60369); Cardiolipin Biosynthesis CL(i-13:0/i-22:0/i-16:0/i-17:0) (SMP60370); Cardiolipin Biosynthesis CL(i-13:0/i-22:0/i-16:0/i-18:0) (SMP60371); Cardiolipin Biosynthesis CL(i-13:0/i-22:0/i-16:0/i-20:0) (SMP60372); Cardiolipin Biosynthesis CL(i-13:0/i-22:0/i-16:0/i-21:0) (SMP60373); Cardiolipin Biosynthesis CL(i-13:0/i-22:0/i-16:0/i-22:0) (SMP60374); Cardiolipin Biosynthesis CL(i-13:0/i-22:0/i-16:0/i-24:0) (SMP60375); Cardiolipin Biosynthesis CL(i-13:0/i-22:0/i-17:0/18:2(9Z,11Z)) (SMP60376); Cardiolipin Biosynthesis CL(i-13:0/i-22:0/i-17:0/a-13:0) (SMP60377); Cardiolipin Biosynthesis CL(i-13:0/i-22:0/i-17:0/a-15:0) (SMP60378); Cardiolipin Biosynthesis CL(i-13:0/i-22:0/i-17:0/a-17:0) (SMP60379); Cardiolipin Biosynthesis CL(i-13:0/i-22:0/i-17:0/a-21:0) (SMP60380); Cardiolipin Biosynthesis CL(i-13:0/i-22:0/i-17:0/a-25:0) (SMP60381); Cardiolipin Biosynthesis CL(i-13:0/i-22:0/i-17:0/i-12:0) (SMP60382); Cardiolipin Biosynthesis CL(i-13:0/i-22:0/i-17:0/i-13:0) (SMP60383); Cardiolipin Biosynthesis CL(i-13:0/i-22:0/i-17:0/i-14:0) (SMP60384); Cardiolipin Biosynthesis CL(i-13:0/i-22:0/i-17:0/i-15:0) (SMP60385); Cardiolipin Biosynthesis CL(i-13:0/i-22:0/i-17:0/i-16:0) (SMP60386); Cardiolipin Biosynthesis CL(i-13:0/i-22:0/i-17:0/i-17:0) (SMP60387); Cardiolipin Biosynthesis CL(i-13:0/i-22:0/i-17:0/i-18:0) (SMP60388); Cardiolipin Biosynthesis CL(i-13:0/i-22:0/i-17:0/i-19:0) (SMP60389); Cardiolipin Biosynthesis CL(i-13:0/i-22:0/i-17:0/i-20:0) (SMP60390); Cardiolipin Biosynthesis CL(i-13:0/i-22:0/i-17:0/i-21:0) (SMP60391); Cardiolipin Biosynthesis CL(i-13:0/i-22:0/i-17:0/i-22:0) (SMP60392); Cardiolipin Biosynthesis CL(i-13:0/i-22:0/i-17:0/i-24:0) (SMP60393); Cardiolipin Biosynthesis CL(i-13:0/i-22:0/i-18:0/18:2(9Z,11Z)) (SMP60394); Cardiolipin Biosynthesis CL(i-13:0/i-22:0/i-18:0/a-13:0) (SMP60395); Cardiolipin Biosynthesis CL(i-13:0/i-22:0/i-18:0/a-15:0) (SMP60396); Cardiolipin Biosynthesis CL(i-13:0/i-22:0/i-18:0/a-17:0) (SMP60397); Cardiolipin Biosynthesis CL(i-13:0/i-22:0/i-18:0/a-21:0) (SMP60398); Cardiolipin Biosynthesis CL(i-13:0/i-22:0/i-18:0/a-25:0) (SMP60399); Cardiolipin Biosynthesis CL(i-13:0/i-22:0/i-18:0/i-12:0) (SMP60400); Cardiolipin Biosynthesis CL(i-13:0/i-22:0/i-18:0/i-13:0) (SMP60401); Cardiolipin Biosynthesis CL(i-13:0/i-22:0/i-18:0/i-14:0) (SMP60402); Cardiolipin Biosynthesis CL(i-13:0/i-22:0/i-18:0/i-15:0) (SMP60403); Cardiolipin Biosynthesis CL(i-13:0/i-22:0/i-18:0/i-16:0) (SMP60404); Cardiolipin Biosynthesis CL(i-13:0/i-22:0/i-18:0/i-17:0) (SMP60405); Cardiolipin Biosynthesis CL(i-13:0/i-22:0/i-18:0/i-18:0) (SMP60406); Cardiolipin Biosynthesis CL(i-13:0/i-22:0/i-18:0/i-19:0) (SMP60407); Cardiolipin Biosynthesis CL(i-13:0/i-22:0/i-18:0/i-20:0) (SMP60408); Cardiolipin Biosynthesis CL(i-13:0/i-22:0/i-18:0/i-21:0) (SMP60409); Cardiolipin Biosynthesis CL(i-13:0/i-22:0/i-18:0/i-22:0) (SMP60410); Cardiolipin Biosynthesis CL(i-13:0/i-22:0/i-18:0/i-24:0) (SMP60411); Cardiolipin Biosynthesis CL(i-13:0/i-22:0/i-19:0/18:2(9Z,11Z)) (SMP60412); Cardiolipin Biosynthesis CL(i-13:0/i-22:0/i-19:0/a-13:0) (SMP60413); Cardiolipin Biosynthesis CL(i-13:0/i-22:0/i-19:0/a-15:0) (SMP60414); Cardiolipin Biosynthesis CL(i-13:0/i-22:0/i-19:0/a-17:0) (SMP60415); Cardiolipin Biosynthesis CL(i-13:0/i-22:0/i-19:0/a-21:0) (SMP60416); Cardiolipin Biosynthesis CL(i-13:0/i-22:0/i-19:0/a-25:0) (SMP60417); Cardiolipin Biosynthesis CL(i-13:0/i-22:0/i-19:0/i-12:0) (SMP60418); Cardiolipin Biosynthesis CL(i-13:0/i-22:0/i-19:0/i-13:0) (SMP60419); Cardiolipin Biosynthesis CL(i-13:0/i-22:0/i-19:0/i-14:0) (SMP60420); Cardiolipin Biosynthesis CL(i-13:0/i-22:0/i-19:0/i-15:0) (SMP60421); Cardiolipin Biosynthesis CL(i-13:0/i-22:0/i-19:0/i-16:0) (SMP60422); Cardiolipin Biosynthesis CL(i-13:0/i-22:0/i-19:0/i-17:0) (SMP60423); Cardiolipin Biosynthesis CL(i-13:0/i-22:0/i-19:0/i-18:0) (SMP60424); Cardiolipin Biosynthesis CL(i-13:0/i-22:0/i-19:0/i-19:0) (SMP60425); Cardiolipin Biosynthesis CL(i-13:0/i-22:0/i-19:0/i-20:0) (SMP60426); Cardiolipin Biosynthesis CL(i-13:0/i-22:0/i-19:0/i-21:0) (SMP60427); Cardiolipin Biosynthesis CL(i-13:0/i-22:0/i-19:0/i-22:0) (SMP60428); Cardiolipin Biosynthesis CL(i-13:0/i-22:0/i-19:0/i-24:0) (SMP60429); Cardiolipin Biosynthesis CL(i-13:0/i-22:0/i-20:0/18:2(9Z,11Z)) (SMP60430); Cardiolipin Biosynthesis CL(i-13:0/i-22:0/i-20:0/a-13:0) (SMP60431); Cardiolipin Biosynthesis CL(i-13:0/i-22:0/i-20:0/a-15:0) (SMP60432); Cardiolipin Biosynthesis CL(i-13:0/i-22:0/i-20:0/a-17:0) (SMP60433); Cardiolipin Biosynthesis CL(i-13:0/i-22:0/i-20:0/a-21:0) (SMP60434); Cardiolipin Biosynthesis CL(i-13:0/i-22:0/i-20:0/a-25:0) (SMP60435); Cardiolipin Biosynthesis CL(i-13:0/i-22:0/i-20:0/i-12:0) (SMP60436); Cardiolipin Biosynthesis CL(i-13:0/i-22:0/i-20:0/i-13:0) (SMP60437); Cardiolipin Biosynthesis CL(i-13:0/i-22:0/i-20:0/i-14:0) (SMP60438); Cardiolipin Biosynthesis CL(i-13:0/i-22:0/i-20:0/i-15:0) (SMP60439); Cardiolipin Biosynthesis CL(i-13:0/i-22:0/i-20:0/i-16:0) (SMP60440); Cardiolipin Biosynthesis CL(i-13:0/i-22:0/i-20:0/i-17:0) (SMP60441); Cardiolipin Biosynthesis CL(i-13:0/i-22:0/i-20:0/i-18:0) (SMP60442); Cardiolipin Biosynthesis CL(i-13:0/i-22:0/i-20:0/i-19:0) (SMP60443); Cardiolipin Biosynthesis CL(i-13:0/i-22:0/i-20:0/i-20:0) (SMP60444); Cardiolipin Biosynthesis CL(i-13:0/i-22:0/i-20:0/i-21:0) (SMP60445); Cardiolipin Biosynthesis CL(i-13:0/i-22:0/i-20:0/i-22:0) (SMP60446); Cardiolipin Biosynthesis CL(i-13:0/i-22:0/i-20:0/i-24:0) (SMP60447); Cardiolipin Biosynthesis CL(i-13:0/i-22:0/i-21:0/18:2(9Z,11Z)) (SMP60448); Cardiolipin Biosynthesis CL(i-13:0/i-22:0/i-21:0/a-13:0) (SMP60449); Cardiolipin Biosynthesis CL(i-13:0/i-22:0/i-21:0/a-15:0) (SMP60450); Cardiolipin Biosynthesis CL(i-13:0/i-22:0/i-21:0/a-17:0) (SMP60451); Cardiolipin Biosynthesis CL(i-13:0/i-22:0/i-21:0/a-21:0) (SMP60452); Cardiolipin Biosynthesis CL(i-13:0/i-22:0/i-21:0/a-25:0) (SMP60453); Cardiolipin Biosynthesis CL(i-13:0/i-22:0/i-21:0/i-12:0) (SMP60454); Cardiolipin Biosynthesis CL(i-13:0/i-22:0/i-21:0/i-13:0) (SMP60455); Cardiolipin Biosynthesis CL(i-13:0/i-22:0/i-21:0/i-14:0) (SMP60456); Cardiolipin Biosynthesis CL(i-13:0/i-22:0/i-21:0/i-15:0) (SMP60457); Cardiolipin Biosynthesis CL(i-13:0/i-22:0/i-21:0/i-16:0) (SMP60458); Cardiolipin Biosynthesis CL(i-13:0/i-22:0/i-21:0/i-17:0) (SMP60459); Cardiolipin Biosynthesis CL(i-13:0/i-22:0/i-21:0/i-18:0) (SMP60460); Cardiolipin Biosynthesis CL(i-13:0/i-22:0/i-21:0/i-19:0) (SMP60461); Cardiolipin Biosynthesis CL(i-13:0/i-22:0/i-21:0/i-20:0) (SMP60462); Cardiolipin Biosynthesis CL(i-13:0/i-22:0/i-21:0/i-21:0) (SMP60463); Cardiolipin Biosynthesis CL(i-13:0/i-22:0/i-21:0/i-22:0) (SMP60464); Cardiolipin Biosynthesis CL(i-13:0/i-22:0/i-21:0/i-24:0) (SMP60465); Cardiolipin Biosynthesis CL(i-13:0/i-22:0/i-22:0/18:2(9Z,11Z)) (SMP60466); Cardiolipin Biosynthesis CL(i-13:0/i-22:0/i-22:0/a-13:0) (SMP60467); Cardiolipin Biosynthesis CL(i-13:0/i-22:0/i-22:0/a-15:0) (SMP60468); Cardiolipin Biosynthesis CL(i-13:0/i-22:0/i-22:0/a-17:0) (SMP60469); Cardiolipin Biosynthesis CL(i-13:0/i-22:0/i-22:0/a-21:0) (SMP60470); Cardiolipin Biosynthesis CL(i-13:0/i-22:0/i-22:0/a-25:0) (SMP60471); Cardiolipin Biosynthesis CL(i-13:0/i-22:0/i-22:0/i-12:0) (SMP60472); Cardiolipin Biosynthesis CL(i-13:0/i-22:0/i-22:0/i-13:0) (SMP60473); Cardiolipin Biosynthesis CL(i-13:0/i-22:0/i-22:0/i-14:0) (SMP60474); Cardiolipin Biosynthesis CL(i-13:0/i-22:0/i-22:0/i-15:0) (SMP60475); Cardiolipin Biosynthesis CL(i-13:0/i-22:0/i-22:0/i-16:0) (SMP60476); Cardiolipin Biosynthesis CL(i-13:0/i-22:0/i-22:0/i-17:0) (SMP60477); Cardiolipin Biosynthesis CL(i-13:0/i-22:0/i-22:0/i-18:0) (SMP60478); Cardiolipin Biosynthesis CL(i-13:0/i-22:0/i-22:0/i-19:0) (SMP60479); Cardiolipin Biosynthesis CL(i-13:0/i-22:0/i-22:0/i-20:0) (SMP60480); Cardiolipin Biosynthesis CL(i-13:0/i-22:0/i-22:0/i-21:0) (SMP60481); Cardiolipin Biosynthesis CL(i-13:0/i-22:0/i-22:0/i-22:0) (SMP60482); Cardiolipin Biosynthesis CL(i-13:0/i-22:0/i-22:0/i-24:0) (SMP60483); Cardiolipin Biosynthesis CL(i-13:0/i-22:0/i-24:0/18:2(9Z,11Z)) (SMP60484); Cardiolipin Biosynthesis CL(i-13:0/i-22:0/i-24:0/a-13:0) (SMP60485); Cardiolipin Biosynthesis CL(i-13:0/i-22:0/i-24:0/a-15:0) (SMP60486); Cardiolipin Biosynthesis CL(i-13:0/i-22:0/i-24:0/a-17:0) (SMP60487); Cardiolipin Biosynthesis CL(i-13:0/i-22:0/i-24:0/a-21:0) (SMP60488); Cardiolipin Biosynthesis CL(i-13:0/i-22:0/i-24:0/a-25:0) (SMP60489); Cardiolipin Biosynthesis CL(i-13:0/i-22:0/i-24:0/i-12:0) (SMP60490); Cardiolipin Biosynthesis CL(i-13:0/i-22:0/i-24:0/i-13:0) (SMP60491); Cardiolipin Biosynthesis CL(i-13:0/i-22:0/i-24:0/i-14:0) (SMP60492); Cardiolipin Biosynthesis CL(i-13:0/i-22:0/i-24:0/i-15:0) (SMP60493); Cardiolipin Biosynthesis CL(i-13:0/i-22:0/i-24:0/i-16:0) (SMP60494); Cardiolipin Biosynthesis CL(i-13:0/i-22:0/i-24:0/i-17:0) (SMP60495); Cardiolipin Biosynthesis CL(i-13:0/i-22:0/i-24:0/i-18:0) (SMP60496); Cardiolipin Biosynthesis CL(i-13:0/i-22:0/i-24:0/i-19:0) (SMP60497); Cardiolipin Biosynthesis CL(i-13:0/i-22:0/i-24:0/i-20:0) (SMP60498); Cardiolipin Biosynthesis CL(i-13:0/i-22:0/i-24:0/i-21:0) (SMP60499); Cardiolipin Biosynthesis CL(i-13:0/i-22:0/i-24:0/i-22:0) (SMP60500); Cardiolipin Biosynthesis CL(i-13:0/i-22:0/i-24:0/i-24:0) (SMP60501); Cardiolipin Biosynthesis CL(i-13:0/i-24:0/18:2(9Z,11Z)/18:2(9Z,11Z)) (SMP60502); Cardiolipin Biosynthesis CL(i-13:0/i-24:0/18:2(9Z,11Z)/a-13:0) (SMP60503); Cardiolipin Biosynthesis CL(i-13:0/i-24:0/18:2(9Z,11Z)/a-15:0) (SMP60504); Cardiolipin Biosynthesis CL(i-13:0/i-24:0/18:2(9Z,11Z)/a-17:0) (SMP60505); Cardiolipin Biosynthesis CL(i-13:0/i-24:0/18:2(9Z,11Z)/a-21:0) (SMP60506); Cardiolipin Biosynthesis CL(i-13:0/i-24:0/18:2(9Z,11Z)/a-25:0) (SMP60507); Cardiolipin Biosynthesis CL(i-13:0/i-24:0/18:2(9Z,11Z)/i-12:0) (SMP60508); Cardiolipin Biosynthesis CL(i-13:0/i-24:0/18:2(9Z,11Z)/i-13:0) (SMP60509); Cardiolipin Biosynthesis CL(i-13:0/i-24:0/18:2(9Z,11Z)/i-14:0) (SMP60510); Cardiolipin Biosynthesis CL(i-13:0/i-24:0/18:2(9Z,11Z)/i-15:0) (SMP60511); Cardiolipin Biosynthesis CL(i-13:0/i-24:0/18:2(9Z,11Z)/i-16:0) (SMP60512); Cardiolipin Biosynthesis CL(i-13:0/i-24:0/18:2(9Z,11Z)/i-17:0) (SMP60513); Cardiolipin Biosynthesis CL(i-13:0/i-24:0/18:2(9Z,11Z)/i-18:0) (SMP60514); Cardiolipin Biosynthesis CL(i-13:0/i-24:0/18:2(9Z,11Z)/i-19:0) (SMP60515); Cardiolipin Biosynthesis CL(i-13:0/i-24:0/18:2(9Z,11Z)/i-20:0) (SMP60516); Cardiolipin Biosynthesis CL(i-13:0/i-24:0/18:2(9Z,11Z)/i-21:0) (SMP60517); Cardiolipin Biosynthesis CL(i-13:0/i-24:0/18:2(9Z,11Z)/i-22:0) (SMP60518); Cardiolipin Biosynthesis CL(i-13:0/i-24:0/18:2(9Z,11Z)/i-24:0) (SMP60519); Cardiolipin Biosynthesis CL(i-13:0/i-24:0/a-13:0/18:2(9Z,11Z)) (SMP60520); Cardiolipin Biosynthesis CL(i-13:0/i-24:0/a-13:0/a-13:0) (SMP60521); Cardiolipin Biosynthesis CL(i-13:0/i-24:0/a-13:0/a-15:0) (SMP60522); Cardiolipin Biosynthesis CL(i-13:0/i-24:0/a-13:0/a-17:0) (SMP60523); Cardiolipin Biosynthesis CL(i-13:0/i-24:0/a-13:0/a-21:0) (SMP60524); Cardiolipin Biosynthesis CL(i-13:0/i-24:0/a-13:0/a-25:0) (SMP60525); Cardiolipin Biosynthesis CL(i-13:0/i-24:0/a-13:0/i-12:0) (SMP60526); Cardiolipin Biosynthesis CL(i-13:0/i-24:0/a-13:0/i-13:0) (SMP60527); Cardiolipin Biosynthesis CL(i-13:0/i-24:0/a-13:0/i-14:0) (SMP60528); Cardiolipin Biosynthesis CL(i-13:0/i-24:0/a-13:0/i-15:0) (SMP60529); Cardiolipin Biosynthesis CL(i-13:0/i-24:0/a-13:0/i-16:0) (SMP60530); Cardiolipin Biosynthesis CL(i-13:0/i-24:0/a-13:0/i-17:0) (SMP60531); Cardiolipin Biosynthesis CL(i-13:0/i-24:0/a-13:0/i-18:0) (SMP60532); Cardiolipin Biosynthesis CL(i-13:0/i-24:0/a-13:0/i-19:0) (SMP60533); Cardiolipin Biosynthesis CL(i-13:0/i-24:0/a-13:0/i-20:0) (SMP60534); Cardiolipin Biosynthesis CL(i-13:0/i-24:0/a-13:0/i-21:0) (SMP60535); Cardiolipin Biosynthesis CL(i-13:0/i-24:0/a-13:0/i-22:0) (SMP60536); Cardiolipin Biosynthesis CL(i-13:0/i-24:0/a-13:0/i-24:0) (SMP60537); Cardiolipin Biosynthesis CL(i-13:0/i-24:0/a-15:0/18:2(9Z,11Z)) (SMP60538); Cardiolipin Biosynthesis CL(i-13:0/i-24:0/a-15:0/a-13:0) (SMP60539); Cardiolipin Biosynthesis CL(i-13:0/i-24:0/a-15:0/a-15:0) (SMP60540); Cardiolipin Biosynthesis CL(i-13:0/i-24:0/a-15:0/a-17:0) (SMP60541); Cardiolipin Biosynthesis CL(i-13:0/i-24:0/a-15:0/a-21:0) (SMP60542); Cardiolipin Biosynthesis CL(i-13:0/i-24:0/a-15:0/a-25:0) (SMP60543); Cardiolipin Biosynthesis CL(i-13:0/i-24:0/a-15:0/i-12:0) (SMP60544); Cardiolipin Biosynthesis CL(i-13:0/i-24:0/a-15:0/i-13:0) (SMP60545); Cardiolipin Biosynthesis CL(i-13:0/i-24:0/a-15:0/i-14:0) (SMP60546); Cardiolipin Biosynthesis CL(i-13:0/i-24:0/a-15:0/i-15:0) (SMP60547); Cardiolipin Biosynthesis CL(i-13:0/i-24:0/a-15:0/i-16:0) (SMP60548); Cardiolipin Biosynthesis CL(i-13:0/i-24:0/a-15:0/i-17:0) (SMP60549); Cardiolipin Biosynthesis CL(i-13:0/i-24:0/a-15:0/i-18:0) (SMP60550); Cardiolipin Biosynthesis CL(i-13:0/i-24:0/a-15:0/i-19:0) (SMP60551); Cardiolipin Biosynthesis CL(i-13:0/i-24:0/a-15:0/i-20:0) (SMP60552); Cardiolipin Biosynthesis CL(i-13:0/i-24:0/a-15:0/i-21:0) (SMP60553); Cardiolipin Biosynthesis CL(i-13:0/i-24:0/a-15:0/i-22:0) (SMP60554); Cardiolipin Biosynthesis CL(i-13:0/i-24:0/a-15:0/i-24:0) (SMP60555); Cardiolipin Biosynthesis CL(i-13:0/i-24:0/a-17:0/18:2(9Z,11Z)) (SMP60556); Cardiolipin Biosynthesis CL(i-13:0/i-24:0/a-17:0/a-13:0) (SMP60557); Cardiolipin Biosynthesis CL(i-13:0/i-24:0/a-17:0/a-15:0) (SMP60558); Cardiolipin Biosynthesis CL(i-13:0/i-24:0/a-17:0/a-17:0) (SMP60559); Cardiolipin Biosynthesis CL(i-13:0/i-24:0/a-17:0/a-21:0) (SMP60560); Cardiolipin Biosynthesis CL(i-13:0/i-24:0/a-17:0/a-25:0) (SMP60561); Cardiolipin Biosynthesis CL(i-13:0/i-24:0/a-17:0/i-12:0) (SMP60562); Cardiolipin Biosynthesis CL(i-13:0/i-24:0/a-17:0/i-13:0) (SMP60563); Cardiolipin Biosynthesis CL(i-13:0/i-24:0/a-17:0/i-14:0) (SMP60564); Cardiolipin Biosynthesis CL(i-13:0/i-24:0/a-17:0/i-15:0) (SMP60565); Cardiolipin Biosynthesis CL(i-13:0/i-24:0/a-17:0/i-16:0) (SMP60566); Cardiolipin Biosynthesis CL(i-13:0/i-24:0/a-17:0/i-17:0) (SMP60567); Cardiolipin Biosynthesis CL(i-13:0/i-24:0/a-17:0/i-18:0) (SMP60568); Cardiolipin Biosynthesis CL(i-13:0/i-24:0/a-17:0/i-19:0) (SMP60569); Cardiolipin Biosynthesis CL(i-13:0/i-24:0/a-17:0/i-20:0) (SMP60570); Cardiolipin Biosynthesis CL(i-13:0/i-24:0/a-17:0/i-21:0) (SMP60571); Cardiolipin Biosynthesis CL(i-13:0/i-24:0/a-17:0/i-22:0) (SMP60572); Cardiolipin Biosynthesis CL(i-13:0/i-24:0/a-17:0/i-24:0) (SMP60573); Cardiolipin Biosynthesis CL(i-13:0/i-24:0/a-21:0/18:2(9Z,11Z)) (SMP60574); Cardiolipin Biosynthesis CL(i-13:0/i-24:0/a-21:0/a-13:0) (SMP60575); Cardiolipin Biosynthesis CL(i-13:0/i-24:0/a-21:0/a-15:0) (SMP60576); Cardiolipin Biosynthesis CL(i-13:0/i-24:0/a-21:0/a-17:0) (SMP60577); Cardiolipin Biosynthesis CL(i-13:0/i-24:0/a-21:0/a-21:0) (SMP60578); Cardiolipin Biosynthesis CL(i-13:0/i-24:0/a-21:0/a-25:0) (SMP60579); Cardiolipin Biosynthesis CL(i-13:0/i-24:0/a-21:0/i-12:0) (SMP60580); Cardiolipin Biosynthesis CL(i-13:0/i-24:0/a-21:0/i-13:0) (SMP60581); Cardiolipin Biosynthesis CL(i-13:0/i-24:0/a-21:0/i-14:0) (SMP60582); Cardiolipin Biosynthesis CL(i-13:0/i-24:0/a-21:0/i-15:0) (SMP60583); Cardiolipin Biosynthesis CL(i-13:0/i-24:0/a-21:0/i-16:0) (SMP60584); Cardiolipin Biosynthesis CL(i-13:0/i-24:0/a-21:0/i-17:0) (SMP60585); Cardiolipin Biosynthesis CL(i-13:0/i-24:0/a-21:0/i-18:0) (SMP60586); Cardiolipin Biosynthesis CL(i-13:0/i-24:0/a-21:0/i-19:0) (SMP60587); Cardiolipin Biosynthesis CL(i-13:0/i-24:0/a-21:0/i-20:0) (SMP60588); Cardiolipin Biosynthesis CL(i-13:0/i-24:0/a-21:0/i-21:0) (SMP60589); Cardiolipin Biosynthesis CL(i-13:0/i-24:0/a-21:0/i-22:0) (SMP60590); Cardiolipin Biosynthesis CL(i-13:0/i-24:0/a-21:0/i-24:0) (SMP60591); Cardiolipin Biosynthesis CL(i-13:0/i-24:0/a-25:0/18:2(9Z,11Z)) (SMP60592); Cardiolipin Biosynthesis CL(i-13:0/i-24:0/a-25:0/a-13:0) (SMP60593); Cardiolipin Biosynthesis CL(i-13:0/i-24:0/a-25:0/a-15:0) (SMP60594); Cardiolipin Biosynthesis CL(i-13:0/i-24:0/a-25:0/a-17:0) (SMP60595); Cardiolipin Biosynthesis CL(i-13:0/i-24:0/a-25:0/a-21:0) (SMP60596); Cardiolipin Biosynthesis CL(i-13:0/i-24:0/a-25:0/a-25:0) (SMP60597); Cardiolipin Biosynthesis CL(i-13:0/i-24:0/a-25:0/i-12:0) (SMP60598); Cardiolipin Biosynthesis CL(i-13:0/i-24:0/a-25:0/i-13:0) (SMP60599); Cardiolipin Biosynthesis CL(i-13:0/i-24:0/a-25:0/i-14:0) (SMP60600); Cardiolipin Biosynthesis CL(i-13:0/i-24:0/a-25:0/i-15:0) (SMP60601); Cardiolipin Biosynthesis CL(i-13:0/i-24:0/a-25:0/i-16:0) (SMP60602); Cardiolipin Biosynthesis CL(i-13:0/i-24:0/a-25:0/i-17:0) (SMP60603); Cardiolipin Biosynthesis CL(i-13:0/i-24:0/a-25:0/i-18:0) (SMP60604); Cardiolipin Biosynthesis CL(i-13:0/i-24:0/a-25:0/i-19:0) (SMP60605); Cardiolipin Biosynthesis CL(i-13:0/i-24:0/a-25:0/i-20:0) (SMP60606); Cardiolipin Biosynthesis CL(i-13:0/i-24:0/a-25:0/i-21:0) (SMP60607); Cardiolipin Biosynthesis CL(i-13:0/i-24:0/a-25:0/i-22:0) (SMP60608); Cardiolipin Biosynthesis CL(i-13:0/i-24:0/a-25:0/i-24:0) (SMP60609); Cardiolipin Biosynthesis CL(i-13:0/i-24:0/i-12:0/18:2(9Z,11Z)) (SMP60610); Cardiolipin Biosynthesis CL(i-13:0/i-24:0/i-12:0/a-13:0) (SMP60661); Cardiolipin Biosynthesis CL(i-13:0/i-24:0/i-12:0/a-15:0) (SMP60611); Cardiolipin Biosynthesis CL(i-13:0/i-24:0/i-12:0/a-17:0) (SMP60612); Cardiolipin Biosynthesis CL(i-13:0/i-24:0/i-12:0/a-21:0) (SMP60613); Cardiolipin Biosynthesis CL(i-13:0/i-24:0/i-12:0/a-25:0) (SMP60614); Cardiolipin Biosynthesis CL(i-13:0/i-24:0/i-12:0/i-12:0) (SMP60615); Cardiolipin Biosynthesis CL(i-13:0/i-24:0/i-12:0/i-13:0) (SMP60616); Cardiolipin Biosynthesis CL(i-13:0/i-24:0/i-12:0/i-14:0) (SMP60617); Cardiolipin Biosynthesis CL(i-13:0/i-24:0/i-12:0/i-15:0) (SMP60618); Cardiolipin Biosynthesis CL(i-13:0/i-24:0/i-12:0/i-16:0) (SMP60619); Cardiolipin Biosynthesis CL(i-13:0/i-24:0/i-12:0/i-17:0) (SMP60620); Cardiolipin Biosynthesis CL(i-13:0/i-24:0/i-12:0/i-18:0) (SMP60621); Cardiolipin Biosynthesis CL(i-13:0/i-24:0/i-12:0/i-19:0) (SMP60622); Cardiolipin Biosynthesis CL(i-13:0/i-24:0/i-12:0/i-20:0) (SMP60623); Cardiolipin Biosynthesis CL(i-13:0/i-24:0/i-12:0/i-21:0) (SMP60624); Cardiolipin Biosynthesis CL(i-13:0/i-24:0/i-12:0/i-22:0) (SMP60625); Cardiolipin Biosynthesis CL(i-13:0/i-24:0/i-12:0/i-24:0) (SMP60626); Cardiolipin Biosynthesis CL(i-13:0/i-24:0/i-13:0/18:2(9Z,11Z)) (SMP60627); Cardiolipin Biosynthesis CL(i-13:0/i-24:0/i-13:0/a-13:0) (SMP60628); Cardiolipin Biosynthesis CL(i-13:0/i-24:0/i-13:0/a-15:0) (SMP60629); Cardiolipin Biosynthesis CL(i-13:0/i-24:0/i-13:0/a-17:0) (SMP60630); Cardiolipin Biosynthesis CL(i-13:0/i-24:0/i-13:0/a-21:0) (SMP60631); Cardiolipin Biosynthesis CL(i-13:0/i-24:0/i-13:0/a-25:0) (SMP60632); Cardiolipin Biosynthesis CL(i-13:0/i-24:0/i-13:0/i-12:0) (SMP60633); Cardiolipin Biosynthesis CL(i-13:0/i-24:0/i-13:0/i-13:0) (SMP60634); Cardiolipin Biosynthesis CL(i-13:0/i-24:0/i-13:0/i-14:0) (SMP60635); Cardiolipin Biosynthesis CL(i-13:0/i-24:0/i-13:0/i-15:0) (SMP60636); Cardiolipin Biosynthesis CL(i-13:0/i-24:0/i-13:0/i-16:0) (SMP60637); Cardiolipin Biosynthesis CL(i-13:0/i-24:0/i-13:0/i-17:0) (SMP60638); Cardiolipin Biosynthesis CL(i-13:0/i-24:0/i-13:0/i-18:0) (SMP60639); Cardiolipin Biosynthesis CL(i-13:0/i-24:0/i-13:0/i-19:0) (SMP60640); Cardiolipin Biosynthesis CL(i-13:0/i-24:0/i-13:0/i-20:0) (SMP60641); Cardiolipin Biosynthesis CL(i-13:0/i-24:0/i-13:0/i-21:0) (SMP60642); Cardiolipin Biosynthesis CL(i-13:0/i-24:0/i-13:0/i-22:0) (SMP60643); Cardiolipin Biosynthesis CL(i-13:0/i-24:0/i-13:0/i-24:0) (SMP60644); Cardiolipin Biosynthesis CL(i-13:0/i-24:0/i-14:0/18:2(9Z,11Z)) (SMP60645); Cardiolipin Biosynthesis CL(i-13:0/i-24:0/i-14:0/a-13:0) (SMP60646); Cardiolipin Biosynthesis CL(i-13:0/i-24:0/i-14:0/a-15:0) (SMP60647); Cardiolipin Biosynthesis CL(i-13:0/i-24:0/i-14:0/a-17:0) (SMP60648); Cardiolipin Biosynthesis CL(i-13:0/i-24:0/i-14:0/a-21:0) (SMP60649); Cardiolipin Biosynthesis CL(i-13:0/i-24:0/i-14:0/a-25:0) (SMP60650); Cardiolipin Biosynthesis CL(i-13:0/i-24:0/i-14:0/i-12:0) (SMP60651); Cardiolipin Biosynthesis CL(i-13:0/i-24:0/i-14:0/i-13:0) (SMP60652); Cardiolipin Biosynthesis CL(i-13:0/i-24:0/i-14:0/i-14:0) (SMP60653); Cardiolipin Biosynthesis CL(i-13:0/i-24:0/i-14:0/i-15:0) (SMP60654); Cardiolipin Biosynthesis CL(i-13:0/i-24:0/i-14:0/i-16:0) (SMP60655); Cardiolipin Biosynthesis CL(i-13:0/i-24:0/i-14:0/i-17:0) (SMP60656); Cardiolipin Biosynthesis CL(i-13:0/i-24:0/i-14:0/i-18:0) (SMP60657); Cardiolipin Biosynthesis CL(i-13:0/i-24:0/i-14:0/i-20:0) (SMP60658); Cardiolipin Biosynthesis CL(i-13:0/i-24:0/i-14:0/i-21:0) (SMP60659); Cardiolipin Biosynthesis CL(i-13:0/i-24:0/i-14:0/i-22:0) (SMP60660); Cardiolipin Biosynthesis CL(i-13:0/i-24:0/i-14:0/i-24:0) (SMP60662); Cardiolipin Biosynthesis CL(i-13:0/i-24:0/i-15:0/18:2(9Z,11Z)) (SMP60663); Cardiolipin Biosynthesis CL(i-13:0/i-24:0/i-15:0/a-13:0) (SMP60664); Cardiolipin Biosynthesis CL(i-13:0/i-24:0/i-15:0/a-15:0) (SMP60665); Cardiolipin Biosynthesis CL(i-13:0/i-24:0/i-15:0/a-17:0) (SMP60666); Cardiolipin Biosynthesis CL(i-13:0/i-24:0/i-15:0/a-21:0) (SMP60667); Cardiolipin Biosynthesis CL(i-13:0/i-24:0/i-15:0/a-25:0) (SMP60668); Cardiolipin Biosynthesis CL(i-13:0/i-24:0/i-15:0/i-12:0) (SMP60669); Cardiolipin Biosynthesis CL(i-13:0/i-24:0/i-15:0/i-13:0) (SMP60670); Cardiolipin Biosynthesis CL(i-13:0/i-24:0/i-15:0/i-14:0) (SMP60671); Cardiolipin Biosynthesis CL(i-13:0/i-24:0/i-15:0/i-15:0) (SMP60672); Cardiolipin Biosynthesis CL(i-13:0/i-24:0/i-15:0/i-16:0) (SMP60673); Cardiolipin Biosynthesis CL(i-13:0/i-24:0/i-15:0/i-17:0) (SMP60674); Cardiolipin Biosynthesis CL(i-13:0/i-24:0/i-15:0/i-18:0) (SMP60675); Cardiolipin Biosynthesis CL(i-13:0/i-24:0/i-15:0/i-19:0) (SMP60676); Cardiolipin Biosynthesis CL(i-13:0/i-24:0/i-15:0/i-20:0) (SMP60677); Cardiolipin Biosynthesis CL(i-13:0/i-24:0/i-15:0/i-21:0) (SMP60678); Cardiolipin Biosynthesis CL(i-13:0/i-24:0/i-15:0/i-22:0) (SMP60679); Cardiolipin Biosynthesis CL(i-13:0/i-24:0/i-15:0/i-24:0) (SMP60680); Cardiolipin Biosynthesis CL(i-13:0/i-24:0/i-16:0/18:2(9Z,11Z)) (SMP60681); Cardiolipin Biosynthesis CL(i-13:0/i-24:0/i-16:0/a-13:0) (SMP60682); Cardiolipin Biosynthesis CL(i-13:0/i-24:0/i-16:0/a-15:0) (SMP60683)

Protein: Glycerol-3-phosphate acyltransferase 1, mitochondrial (gene GPAM, UniProt Q9HCL2, HMDBP00838, locus 10q25.2); also called GPAT-1 (part 69 of 163)